Methylglyoxal Metabolism in an organism or community that the file does not name
Subsystem of task4_part1 (Omid-SH/COBRA-toolbox), a genome-scale metabolic model of an organism or community that the file does not name. It holds 8 reactions.
The model file names no subsystems; reactions are grouped by the subsystem or pathway that their identifiers have in BiGG, VMH, KEGG or MetaCyc, so a group may be only a fragment of its pathway.

- Aminoacetone + H2O + O2 → Hydrogen peroxide + Methylglyoxal + Ammonium in the cytosol. Aminoacetone:oxygen oxidoreductase(deaminating)(flavin-containing) (EC 1.4.3.21, 1.4.3.4, 1.4.3.6), no gene assigned.
- H+ + Methylglyoxal + NADPH → Acetol cytosol + NADP+ in the cytosol. Aldose reductase (methylglyoxal) (EC 1.1.1, 1.1.1.-), no gene assigned.
- H2O + Methylglyoxal → H+ + lac-D in the cytosol. Glyoxalase III (EC 4.2.1.130), no gene assigned.
- H+ + Methylglyoxal + NADH → lald-D + NAD+ in the cytosol. D-Lactaldehyde:NAD+ 1-oxidoreductase (EC 1.1.1.78, 1.1.1.79), no gene assigned.
- H+ + lald-D + NADH ⇌ (R)-Propane-1,2-diol + NAD+ in the cytosol. Lacaldehyde reductase (R-propane-1,2-diol forming) (EC 1.1.1.77), no gene assigned.
- Reduced glutathione + Methylglyoxal → (R)-S-Lactoylglutathione in the cytosol. Lactoylglutathione lyase (EC 4.4.1.5), no gene assigned.
- (R)-S-Lactoylglutathione + H2O → Reduced glutathione + H+ + lac-D in the cytosol. Hydroxyacylglutathione hydrolase (EC 3.1.2.6), no gene assigned.
- Dihydroxyacetone phosphate → Methylglyoxal + Phosphate in the cytosol. Methylglyoxal synthase (EC 4.2.3.3), no gene assigned.